AGORA2 Streptococcus agalactiae SS1014: Valine, leucine, and isoleucine metabolism
Organism: Streptococcus agalactiae SS1014
12 reactions and 6 genes.

reaction | equation | compartment | EC | gene rule | PMID
acetolactate synthase | proton + 2 Pyruvate → (S)-2-Acetolactate + Carbon dioxide | cytosol | 2.2.1.6 | alsS [WP_000140344.1] | -
pyruvatethiamin diphosphate acetaldehydetransferase | proton + Pyruvate + Thiamine diphosphate → Carbon dioxide + Hydroxy ethyl Thiamin diphosphate | cytosol | 2.2.1.6 | GBS1014_RS03925 or alsS [WP_000140344.1] | -
3 hydroxyisobutyrate dehydrogenase | 3-hydroxy-2-methylpropanoate + Nicotinamide adenine dinucleotide → 2-methyl-3-oxopropanoate + proton + Nicotinamide adenine dinucleotide - reduced | cytosol | 1.1.1.31 | GBS1014_RS01995 | -
Isoleucine Transaminase | 2-Oxoglutarate + L-isoleucine ⇌ 3-methyl-2-oxopentanoate + L-glutamate | cytosol | 2.6.1.42 | 1266070.3.1115_18.peg | -
2-oxoisovalerate dehydrogenase (acylating; 3-methyl-2-oxopentanoate) | 3-methyl-2-oxopentanoate + Coenzyme A + Nicotinamide adenine dinucleotide → 2-methylbutanoyl-CoA(4-) + Carbon dioxide + Nicotinamide adenine dinucleotide - reduced | cytosol | 1.2.1.25 | - | -
Leucine Transaminase | 2-Oxoglutarate + L-leucine ⇌ 4-methyl-2-oxopentanoate + L-glutamate | cytosol | 2.6.1.42, 2.6.1.6, 2.6.1.67 | 1266070.3.1115_18.peg | -
2-oxoisovalerate dehydrogenase (acylating; 4-methyl-2-oxopentaoate) | 4-methyl-2-oxopentanoate + Coenzyme A + Nicotinamide adenine dinucleotide ⇌ Carbon dioxide + Isovaleryl-CoA + Nicotinamide adenine dinucleotide - reduced | cytosol | 1.2.1.25 | - | -
Valine Transaminase | 2-Oxoglutarate + L-valine ⇌ 3-methyl-2-oxobutanoate + L-glutamate | cytosol | 2.6.1.42, 2.6.1.6 | 1266070.3.1115_18.peg | -
ketol-acid reductoisomerase (2-Acetolactate) | (S)-2-Aceto-2-hydroxybutanoate + proton + Nicotinamide adenine dinucleotide phosphate - reduced ⇌ (R)-2,3-Dihydroxy-3-methylpentanoate + Nicotinamide adenine dinucleotide phosphate | cytosol | 1.1.1.86 | - | -
Dihydroxy-acid dehydratase (2,3-dihydroxy-3-methylpentanoate) | (R)-2,3-Dihydroxy-3-methylpentanoate → 3-methyl-2-oxopentanoate + Water | cytosol | 4.2.1.9 | - | -
2-Methylacetyl-CoA thiolase | 2-methylacetoacetyl-CoA(4-) + Coenzyme A → Acetyl-CoA + Propanoyl-CoA | cytosol | 2.3.1.16 | GBS1014_RS07085 | -
(2R,3S)-2-methylmalyl-CoA hydro-lyase (2-methylfumaryl-CoA-forming) | L-erythro-3-Methylmalyl-CoA ⇌ Water + proton + Mesaconyl-CoA | cytosol | - | WP_000667365.1 | -

Genes: alsS, GBS1014_RS03925, GBS1014_RS01995, 1266070.3.1115_18.peg, GBS1014_RS07085, WP_000667365.1